metacyc_16_0_correct_with_REVERSE (sthiele/pyasp): afrormosin conjugates interconversion
Organism: an organism or community that the file does not name
3 reactions.
The model file names no subsystems; reactions are grouped by the subsystem or pathway that their identifiers have in BiGG, VMH, KEGG or MetaCyc, so a group may be only a fragment of its pathway.

reaction | equation | compartment | EC | gene rule | PMID
RXN-9438 | H+: H + afrormosin-7-O-glucoside: C23H24O10 + malonate: C3H2O4 => afrormosin-7-O-glucoside-6++-O-malonate: C26H25O13 + H2O: H2O | CCO-CYTOSOL | - | - | -
RXN-9439 | afrormosin-7-O-glucoside: C23H24O10 + H2O: H2O => afrormosin: C17H14O5 + beta-D-glucose: C6H12O6 | CCO-CYTOSOL | - | - | -
RXN-9437 | UDP-D-glucose: C15H22N2O17P2 + afrormosin: C17H14O5 => H+: H + afrormosin-7-O-glucoside: C23H24O10 + UDP: C9H11N2O12P2 | CCO-CYTOSOL | - | - | -